Cardiolipin Biosynthesis CL(18:0/18:1(9Z)/18:1(11Z)/22:0) (SMP0081314, PW082330)

Organism: Arabidopsis thaliana
Category: Metabolic

Summary:
Cardiolipin (CL) is an important component of the inner mitochondrial membrane, and it is essential for the optimal function of numerous enzymes that are involved in mitochondrial energy metabolism (Wikipedia). Cardiolipin biosynthesis occurs mainly in the mitochondria. All membrane-localized enzymes are coloured dark green in the image. First, dihydroxyacetone phosphate (or glycerone phosphate) from glycolysis is used by the chloroplastic enzyme glycerol-3-phosphate dehydrogenase [NAD(+)] to synthesize sn-glycerol 3-phosphate. Second, the mitochondrial enzyme glycerol-3-phosphate acyltransferase esterifies an acyl-group to the sn-1 position of sn-glycerol 3-phosphate to form 1-acyl-sn-glycerol 3-phosphate (lysophosphatidic acid or LPA). Third, the enzyme 1-acyl-sn-glycerol-3-phosphate acyltransferase converts LPA into phosphatidic acid (PA or 1,2-diacyl-sn-glycerol 3-phosphate) by esterifying an acyl-group to the sn-2 position of the glycerol backbone. PA is then transferred to the inner mitochondrial membrane to continue cardiolipin synthesis. Fourth, magnesium-dependent phosphatidate cytidylyltransferase catalyzes the conversion of PA into CDP-diacylglycerol. Fifth, CDP-diacylglycerol--glycerol-3-phosphate 3-phosphatidyltransferase synthesizes phosphatidylglycerophosphate (PGP). Sixth, phosphatidylglycerophosphatase and protein-tyrosine phosphatase dephosphorylates PGP to form phosphatidylglycerol (PG). Last, cardiolipin synthase catalyzes the synthesis of cardiolipin by transferring a phosphatidyl group from a second CDP-diacylglycerol to PG. It requires a divalent metal cation cofactor.

Steps:
1. NADH + Dihydroxyacetone phosphate + Hydrogen Ion => NAD + Glycerol 3-phosphate; catalyst: Glycerol-3-phosphate dehydrogenase [NAD(+)], chloroplastic (DHAPRD)
2. Stearoyl-CoA + Glycerol 3-phosphate => Coenzyme A + LPA(18:0/0:0); catalyst: glycerol-3-phosphate acyltransferase 1 (GPAT1)
3. LPA(18:0/0:0) + Oleoyl-CoA => Coenzyme A + PA(18:0/18:1(9Z)); catalyst: 1-acyl-sn-glycerol-3-phosphate acyltransferase 3 (LPAT3)
4. Transport: PA(18:0/18:1(9Z)) [Mitochondrial Outer Membrane] => PA(18:0/18:1(9Z)) [Mitochondrial Inner Membrane]
5. Cytidine triphosphate + PA(18:0/18:1(9Z)) => CDP-DG(18:0/18:1(9Z)) + Pyrophosphate; catalyst: Phosphatidate cytidylyltransferase 1 (CDS1); EC 2.7.7.41
6. CDP-DG(18:0/18:1(9Z)) + Glycerol 3-phosphate => Cytidine monophosphate + PGP(18:0/18:1(9Z)); catalyst: CDP-diacylglycerol--glycerol-3-phosphate 3-phosphatidyltransferase 1, chloroplastic (PGP1); EC 2.7.8.5
7. Water + PGP(18:0/18:1(9Z)) => PG(18:0/18:1(9Z)) + Phosphate; catalyst: Putative dual specificity protein phosphatase DSP8 (AT2G35680)
8. PG(18:0/18:1(9Z)) + CDP-DG(18:1(11Z)/22:0) => Cytidine monophosphate + CL(18:0/18:1(9Z)/18:1(11Z)/22:0); catalyst: Cardiolipin synthase (CMP-forming), mitochondrial (CLS)

Linked pathways:
Glycolysis via Dihydroxyacetone phosphate

Proteins:
Cardiolipin synthase (CMP-forming), mitochondrial (CLS, Q93YW7); Phosphatidate cytidylyltransferase 1 (CDS1, O04928); 1-acyl-sn-glycerol-3-phosphate acyltransferase 3 (LPAT3, Q9SYC8); Putative dual specificity protein phosphatase DSP8 (AT2G35680, Q9ZQP1); glycerol-3-phosphate acyltransferase 1 (GPAT1, Q9SHJ5); CDP-diacylglycerol--glycerol-3-phosphate 3-phosphatidyltransferase 1, chloroplastic (PGP1, O80952); Glycerol-3-phosphate dehydrogenase [NAD(+)] 1, chloroplastic (DHAPRD, Q9SCX9)

Metabolites:
CDP-DG(18:0/18:1(9Z)); CDP-DG(18:1(11Z)/22:0); CL(18:0/18:1(9Z)/18:1(11Z)/22:0); Coenzyme A; Cytidine monophosphate; Cytidine triphosphate; Dihydroxyacetone phosphate; Glycerol 3-phosphate; Hydrogen Ion; LPA(18:0/0:0); NAD; NADH; Oleoyl-CoA; PA(18:0/18:1(9Z)); PG(18:0/18:1(9Z)); PGP(18:0/18:1(9Z)); Phosphate; Pyrophosphate; Stearoyl-CoA; Water